lane122s000601_bin.8.s (franciscozorrilla/soil_auxo): Transport of unknown mechanism
Organism: an organism or community that the file does not name
4 reactions.
The model file names no subsystems; reactions are grouped by the subsystem or pathway that their identifiers have in BiGG, VMH, KEGG or MetaCyc, so a group may be only a fragment of its pathway.

1. 4 Aminobenzoate mitochondrial transport via diffusion
   4-Aminobenzoate [cytosol] ⇌ 4-Aminobenzoate [extracellular space]
   MetaNetX MNXR94995

2. Release of biotin across the basolatral membrane
   Biotin [cytosol] ⇌ Biotin [extracellular space]
   Rhea 28458, 28459; MetaNetX MNXR96333

3. Transport of (R)-Pantothenate
   (R)-Pantothenate [extracellular space] ⇌ (R)-Pantothenate [cytosol]
   Rhea 34975, 34976; MetaNetX MNXR103051

4. Thiamine transprot (passive - red blood cell)
   Thiamin [extracellular space] ⇌ Thiamin [cytosol]
   MetaNetX MNXR131128